Vitamin B6 metabolism in Lactiplantibacillus plantarum
Subsystem of Lactobacillus plantarum strain Nizo1840 (Tjmoutinho/Lactobacillus), a genome-scale metabolic model of Lactiplantibacillus plantarum. It holds 7 reactions and 5 genes.
The model file names no subsystems; reactions are grouped by the subsystem or pathway that their identifiers have in BiGG, VMH, KEGG or MetaCyc, so a group may be only a fragment of its pathway.

reaction | equation | compartment | EC | gene rule | PMID
D-erythrose 4-phosphate:NAD+ oxidoreductase | H2O + NAD + D-Erythrose4-phosphate -> NADH + 2 H+ + 4-Phosphoerythronate | cytosol | 1.2.1.72 | 1590_._230_._peg_._1632 or 1590_._230_._peg_._2646 | -
ATP:pyridoxal 5'-phosphotransferase | ATP + Pyridoxal <-> ADP + Pyridoxal phosphate + H+ | cytosol | 2.7.1.35 | 1590_._230_._peg_._242 | -
O-Phospho-4-hydroxy-L-threonine phospho-lyase (adding water) | H2O + 4-(Phosphonooxy)-threonine -> Phosphate + 4-Hydroxy-L-threonine | cytosol | 4.2.3.1 | 1590_._230_._peg_._1185 | -
ATP:pyridoxine 5'-phosphotransferase | ATP + Pyridoxol <-> ADP + H+ + Pyridoxine phosphate | cytosol | 2.7.1.-, 2.7.1.35 | 1590_._230_._peg_._242 | -
ATP:pyridoxal 5'-phosphotransferase | ATP + PM <-> ADP + H+ + Pyridoxamine phosphate | cytosol | 2.7.1.35 | 1590_._230_._peg_._242 | -
O-Phospho-4-hydroxy-L-threonine:2-oxoglutarate aminotransferase | 2-Oxoglutarate + 4-(Phosphonooxy)-threonine <-> L-Glutamate + 2-Oxo-3-hydroxy-4-phosphobutanoate | cytosol | 2.6.1.52 | 1590_._230_._peg_._3267 | -
Pyridoxal 5-phosphate synthase | L-Glutamine + Glyceraldehyde3-phosphate + D-Ribulose5-phosphate -> 3 H2O + Phosphate + Pyridoxal phosphate + L-Glutamate + H+ | cytosol | - | - | -

Genes: 1590_._230_._peg_._1632, 1590_._230_._peg_._2646, 1590_._230_._peg_._242, 1590_._230_._peg_._1185, 1590_._230_._peg_._3267